One subsystem of AGORA2 Escherichia coli KTE81, a genome-scale metabolic model of Escherichia coli KTE81, version 2.01: 5 reactions and 8 genes.

1. Propanoate:CoA ligase (AMP-forming) irreversible
   ATP + proton + Propionate => Propinol adenylate + Diphosphate  (cytosol)
   Genes: WP_000078209.1 or A1UY_RS20220

2. Propinol Adenylate:Coa Ligase (AMP-Forming) Ec:6.2.1.17 Ec:6.2.1.1
   Propinol adenylate + Coenzyme A <=> AMP + proton + Propanoyl-CoA  (cytosol)
   Genes: WP_000078209.1 or A1UY_RS20220
   MetaNetX MNXR5630

3. ATP:(R)-Glycerate 3-Phosphotransferase Ec:2.7.1.31
   ATP + D-glycerate => 3-Phospho-D-glycerate + ADP + proton  (cytosol)
   Genes: (A1UY_RS16035 or WP_001310617.1) or (A1UY_RS10995 or A1UY_RS07210 or WP_000789751.1)
   MetaNetX MNXR2756

4. Isocitrate:NADP+ Oxidoreductase (Decarboxylating) Ec:1.1.1.42
   Isocitrate + Nicotinamide adenine dinucleotide phosphate <=> oxalatosuccinate(3-) + proton + Nicotinamide adenine dinucleotide phosphate - reduced  (cytosol)
   Genes: A1UY_RS13170
   KEGG R01899; MetaNetX MNXR105340

5. Oxalosuccinate:NADP+ Oxidoreductase (Decarboxylating) Ec:1.1.1.42
   oxalatosuccinate(3-) + proton => 2-Oxoglutarate + Carbon dioxide  (cytosol)
   Genes: A1UY_RS13170
   KEGG R00268; MetaNetX MNXR105305

Subsystem: Unassigned